Unassigned in Bacillus altitudinis 41KF2b
Subsystem of AGORA 1.03 Bacillus altitudinis 41KF2b, a genome-scale metabolic model of Bacillus altitudinis 41KF2b. It holds 6 reactions and 10 genes.

- ATP + proton + propionate → Propinol adenylate + Diphosphate in the cytosol. Propanoate:CoA ligase (AMP-forming) irreversible, encoded by g.239788.CDS.1363.
- Propinol adenylate + Coenzyme A ⇌ AMP + proton + Propanoyl-CoA in the cytosol. Propinol Adenylate:Coa Ligase (AMP-Forming) Ec:6.2.1.17 Ec:6.2.1.1, encoded by g.239788.CDS.1363.
- D-Glyceraldehyde + Water + Nicotinamide adenine dinucleotide ⇌ D-glycerate + 2 proton + Nicotinamide adenine dinucleotide - reduced in the cytosol. D-Glyceraldehyde:NAD+ Oxidoreductase Ec:1.2.1.3, encoded by g.239788.CDS.2859 or g.239788.CDS.3569 or g.239788.CDS.2886.
- ATP + D-glycerate → 3-Phospho-D-glycerate + ADP + proton in the cytosol. ATP:(R)-Glycerate 3-Phosphotransferase Ec:2.7.1.31, encoded by g.239788.CDS.3380 or g.239788.CDS.2950 or g.239788.CDS.2153 or g.239788.CDS.2385 or g.239788.CDS.3703.
- Isocitrate + Nicotinamide adenine dinucleotide phosphate ⇌ oxalatosuccinate(3-) + proton + Nicotinamide adenine dinucleotide phosphate - reduced in the cytosol. Isocitrate:NADP+ Oxidoreductase (Decarboxylating) Ec:1.1.1.42, encoded by g.239788.CDS.1709.
- oxalatosuccinate(3-) + proton → 2-Oxoglutarate + carbon dioxide in the cytosol. Oxalosuccinate:NADP+ Oxidoreductase (Decarboxylating) Ec:1.1.1.42, encoded by g.239788.CDS.1709.